Nucleotide interconversion in Enterococcus faecalis ERV62
Subsystem of AGORA2 Enterococcus faecalis ERV62, a genome-scale metabolic model of Enterococcus faecalis ERV62, version 2.01. It holds 76 reactions and 57 genes.

- 2,3-cyclic UMP(1-) + Water => 3-UMP(2-) + proton in the cytosol. 2,3-Cyclic UMP 3-nucleotidohydrolase (EC 3.1.4.16), encoded by HMPREF1335_RS08580 or WP_002415846.1 or HMPREF1335_RS06030. MetaNetX MNXR34.
- 2,3-Cyclic CMP + Water => 3-cmp + proton in the cytosol. 2,3-Cyclic CMP 3-nucleotidohydrolase (EC 3.1.4.16), encoded by WP_002415846.1 or HMPREF1335_RS06030 or HMPREF1335_RS08580. MetaNetX MNXR35.
- 2,3-Cyclic AMP + Water => 3-AMP(2-) + proton in the cytosol. 2,3-Cyclic AMP 3-nucleotidohydrolase (EC 3.1.4.16), encoded by HMPREF1335_RS06030 or WP_002415846.1 or HMPREF1335_RS08580. MetaNetX MNXR36.
- 2,3-Cyclic GMP + Water => 3-GMP + proton in the cytosol. 2,3-Cyclic GMP 3-nucleotidohydrolase (EC 3.1.4.16), encoded by WP_002415846.1 or HMPREF1335_RS06030 or HMPREF1335_RS08580. MetaNetX MNXR37.
- AMP + ATP <=> 2 ADP in the cytosol. Adenylate Kinase (EC 2.7.4.3), encoded by 1134792.3.2616_17.peg. Rhea 12976; KEGG R00127; MetaNetX MNXR95450.
- AMP + GTP <=> ADP + GDP in the cytosol. Adentylate Kinase (GTP) (EC 2.7.4.10, 2.7.4.4), encoded by 1134792.3.2616_17.peg. MetaNetX MNXR95452.
- ATP => 3,5-cyclic AMP(1-) + Diphosphate in the cytosol. Adenylate Cyclase (EC 4.6.1.1), encoded by (HMPREF1335_RS05665 or WP_002382554.1) or (HMPREF1335_RS05665 or WP_002382554.1). Rhea 15392; KEGG R00089; MetaNetX MNXR95444.
- ADPribose + Water => AMP + 2 proton + alpha-D-Ribose 5-phosphate in the cytosol. ADPribose Diphosphatase (EC 3.6.1.13), encoded by HMPREF1335_RS12925 or WP_002367189.1. MetaNetX MNXR95480.
- AMP + Water => Adenine + alpha-D-Ribose 5-phosphate in the cytosol. AMP nucleosidase (EC 3.2.2.4), encoded by WP_002382658.1. MetaNetX MNXR68363.
- Adenine + Water + proton => Hypoxanthine + Ammonium in the cytosol. adenine deaminase (EC 3.5.4.2), encoded by HMPREF1335_RS11875 or WP_002382191.1. Rhea 23691; KEGG R01244; MetaNetX MNXR95443.
- Adenosine + hydrogenphosphate <=> Adenine + alpha-D-Ribose 1-phosphate in the cytosol. Purine-Nucleoside Phosphorylase (Adenosine) (EC 2.4.2.1), encoded by (HMPREF1335_RS17015 or HMPREF1335_RS17020) or (WP_002356180.1 or WP_002359338.1). Rhea 27645; KEGG R01561; MetaNetX MNXR103343.
- hydrogenphosphate + xanthosine <=> alpha-D-Ribose 1-phosphate + Xanthine in the cytosol. Purine-Nucleoside Phosphorylase (Xanthosine) (EC 2.4.2.-, 2.4.2.1), encoded by (HMPREF1335_RS17015 or HMPREF1335_RS17020) or (WP_002356180.1 or WP_002359338.1). Rhea 27641; KEGG R02297; MetaNetX MNXR103349.
- Water + adenosine 3,5-bismonophosphate(4-) => AMP + hydrogenphosphate in the cytosol. 3, 5-Bisphosphate Nucleotidase (EC 3.1.3.7, 3.1.3.97), no gene assigned. Rhea 10043; KEGG R00188; MetaNetX MNXR96321.
- ATP + Cytidine => ADP + CMP + proton in the cytosol. ATPcytidine 5-Phosphotransferase (EC 2.7.1.213, 2.7.1.48), encoded by HMPREF1335_RS14910 or WP_002355702.1. Rhea 24677; KEGG R00513; MetaNetX MNXR97041.
- Cytidine + GTP => CMP + GDP + proton in the cytosol. cytidine kinase (GTP) (EC 2.7.1.213, 2.7.1.48), encoded by HMPREF1335_RS14910 or WP_002355702.1. Rhea 28165; KEGG R00517; MetaNetX MNXR97042.
- ATP + CMP <=> ADP + CDP in the cytosol. Cytidylate Kinase (CMP) (EC 2.7.4.14, 2.7.4.25), encoded by WP_002357612.1 or HMPREF1335_RS06780. Rhea 11603; KEGG R00512; MetaNetX MNXR97047.
- AMP + CTP <=> ADP + CDP in the cytosol. adenylate kinase (CTP), encoded by 1134792.3.2616_17.peg.
- ATP + CDP <=> ADP + CTP in the cytosol. Nucleoside-Diphosphate Kinase (ATP:CDP) (EC 2.7.4.6), encoded by HMPREF1335_RS15055 or WP_002383435.1. Rhea 25240; KEGG R00570; MetaNetX MNXR101936.
- CTP + Reduced thioredoxin => dCTP + Water + Oxidized thioredoxin in the cytosol. ribonucleoside-triphosphate reductase (CTP) (EC 1.17.4.2), encoded by HMPREF1335_RS03950. KEGG R02022; MetaNetX MNXR104076.
- AMP + dCTP <=> ADP + dCDP in the cytosol. adenylate kinase (dCTP), encoded by 1134792.3.2616_17.peg.
- ATP + dCMP <=> ADP + dCDP in the cytosol. Cytidylate Kinase (dCMP) (EC 2.7.4.13, 2.7.4.14, 2.7.4.25), encoded by WP_002357612.1 or HMPREF1335_RS06780. Rhea 25097; KEGG R01665; MetaNetX MNXR97053.
- ATP + dCDP <=> ADP + dCTP in the cytosol. Nucleoside-Diphosphate Kinase (ATP:dCDP) (EC 2.7.4.6), encoded by HMPREF1335_RS15055 or WP_002383435.1. Rhea 27681; KEGG R02326; MetaNetX MNXR101939.
- CDP + Reduced thioredoxin => dCDP + Water + Oxidized thioredoxin in the cytosol. Ribonucleoside-Diphosphate Reductase (CDP) (EC 1.17.4.1), encoded by HMPREF1335_RS13035 and HMPREF1335_RS13040 and (HMPREF1335_RS13030 or HMPREF1335_RS06515). KEGG R02024; MetaNetX MNXR104064.
- ATP + Deoxyuridine => ADP + dUMP + proton in the cytosol. Deoxyuridine Kinase (ATP:Deoxyuridine) (EC 2.7.1.145, 2.7.1.21), encoded by WP_002356618.1 or HMPREF1335_RS13700. Rhea 28209; KEGG R02099; MetaNetX MNXR97817.
- dUMP + 5,10-Methylenetetrahydrofolate => 7,8-Dihydrofolate + dTMP in the cytosol. Thymidylate Synthase (EC 2.1.1.45), encoded by 1134792.3.623_20.peg. KEGG R02101; MetaNetX MNXR104889.
- ATP + dTMP => ADP + dTDP in the cytosol. DTMP Kinase (EC 2.7.4.12, 2.7.4.13, 2.7.4.9), encoded by HMPREF1335_RS04000 or WP_002382493.1. Rhea 13520; KEGG R02094; MetaNetX MNXR97804.
- AMP + dTTP <=> ADP + dTDP in the cytosol. adenylate kinase (dTTP), encoded by 1134792.3.2616_17.peg.
- ATP + dTDP <=> ADP + dTTP in the cytosol. Nucleoside-Diphosphate Kinase (ATP:dTDP) (EC 2.7.4.6), encoded by HMPREF1335_RS15055 or WP_002383435.1. Rhea 27685; KEGG R02093; MetaNetX MNXR101937.
- ATP + dUMP <=> ADP + dUDP in the cytosol. ATP:dUMP Phosphotransferase (EC 3.2.1.18), encoded by (WP_002367148.1 or WP_002354915.1 or HMPREF1335_RS13890 or HMPREF1335_RS15450) or WP_002382493.1. MetaNetX MNXR70065.
- AMP + dUTP <=> ADP + dUDP in the cytosol. adenylate kinase (dUTP), encoded by 1134792.3.2616_17.peg.
- ATP + dUDP <=> ADP + dUTP in the cytosol. Nucleoside-Diphosphate Kinase (ATP:dUDP) (EC 2.7.4.6), encoded by HMPREF1335_RS15055 or WP_002383435.1. Rhea 28585; KEGG R02331; MetaNetX MNXR101938.
- Deoxyuridine + hydrogenphosphate <=> 2-Deoxy-D-ribose 1-phosphate + uracil in the cytosol. Deoxyuridine Phosphorylase (EC 2.4.2.1, 2.4.2.2, 2.4.2.3, 2.4.2.4), encoded by (HMPREF1335_RS17015 or HMPREF1335_RS17020) or (WP_010714988.1 or HMPREF1335_RS16970) or (WP_002359338.1 or WP_002356180.1). Rhea 22827; KEGG R02484; MetaNetX MNXR97818.
- Water + Inosine => Hypoxanthine + D-ribose in the cytosol. Inosine hydrolase (EC 3.2.2.8), encoded by HMPREF1335_RS18540 or WP_002415914.1. MetaNetX MNXR69281.
- ATP + GDP <=> ADP + GTP in the cytosol. Nucleoside-Diphosphate Kinase (ATP:GDP) (EC 2.7.4.6), encoded by HMPREF1335_RS15055 or WP_002383435.1. Rhea 27689; KEGG R00330; MetaNetX MNXR96119.
- ATP + dIDP <=> ADP + dITP(4-) in the cytosol. Nucleoside-Diphosphate Kinase (ATP:DIDP) (EC 2.7.4.6), encoded by WP_002383435.1. Rhea 30942; KEGG R03530; MetaNetX MNXR101934.
- ATP + UDP <=> ADP + UTP in the cytosol. Nucleoside-Diphosphate Kinase (ATP:UDP) (EC 2.7.4.6), encoded by 1134792.3.2204_16.peg. Rhea 25101; KEGG R00156; MetaNetX MNXR101935.
- ATP + Ammonium + UTP => ADP + CTP + 2 proton + hydrogenphosphate in the cytosol. CTP Synthase (NH3) (EC 6.3.4.2), encoded by HMPREF1335_RS11480. Rhea 16600; KEGG R00571; MetaNetX MNXR96944.
- Cytidine + UTP => CMP + proton + UDP in the cytosol. UTPcytidine 5-phosphotransferase (EC 2.7.1.48), encoded by HMPREF1335_RS14910 or WP_002355702.1. MetaNetX MNXR73672.
- Reduced thioredoxin + UTP => dUTP + Water + Oxidized thioredoxin in the cytosol. ribonucleoside-triphosphate reductase (UTP) (EC 1.17.4.2), encoded by HMPREF1335_RS03950. KEGG R02023; MetaNetX MNXR104079.
- AMP + UTP <=> ADP + UDP in the cytosol. Uridine triphosphate:AMP phosphotransferase (EC 2.7.4.10), encoded by 1134792.3.2616_17.peg. MetaNetX MNXR73615.
- ATP + Nucleoside phosphate <=> ADP + Nucleoside diphosphate in the cytosol. ATP:nucleoside-phosphate phosphotransferase, encoded by WP_002367148.1 or HMPREF1335_RS15450 or HMPREF1335_RS13890 or WP_002354915.1.
- AMP + Water => Adenosine + hydrogenphosphate in the cytosol. 5-Nucleotidase (AMP) (EC 3.1.3.5), encoded by HMPREF1335_RS08580 or WP_002417501.1. Rhea 29378; KEGG R00183; MetaNetX MNXR102037.
- Adenosine + ATP => ADP + AMP + proton in the cytosol. Adenosine Kinase (EC 2.7.1.20, 2.7.1.74), encoded by HMPREF1335_RS05400 or WP_002390402.1. Rhea 20827; KEGG R00185; MetaNetX MNXR95456.
- ADP + Reduced thioredoxin => dADP + Water + Oxidized thioredoxin in the cytosol. Ribonucleoside-Diphosphate Reductase (ADP) (EC 1.17.4.1), encoded by (HMPREF1335_RS06515 or HMPREF1335_RS13030) and HMPREF1335_RS13040 and HMPREF1335_RS13035. KEGG R02017; MetaNetX MNXR104060.
- AMP + dATP <=> ADP + dADP in the cytosol. adenylate kinase (dATP), encoded by 1134792.3.2616_17.peg.
- dATP + GMP <=> dADP + GDP in the cytosol. guanylate kinase (GMPdATP) (EC 2.7.4.8), encoded by WP_002367148.1 or WP_002354915.1 or HMPREF1335_RS13890 or HMPREF1335_RS15450. MetaNetX MNXR69139.
- ATP + dADP <=> ADP + dATP in the cytosol. Nucleoside-Diphosphate Kinase (ATP:dADP) (EC 2.7.4.6), encoded by HMPREF1335_RS15055 or WP_002383435.1. Rhea 27677; KEGG R01137; MetaNetX MNXR101940.
- ATP + dAMP(2-) <=> ADP + dADP in the cytosol. ATP:AMP Phosphotransferase Ec:2.7.4.11, encoded by HMPREF1335_RS17205 or WP_002356223.1. MetaNetX MNXR68634.
- GDP + Reduced thioredoxin => dGDP + Water + Oxidized thioredoxin in the cytosol. Ribonucleoside-Diphosphate Reductase (GDP) (EC 1.17.4.1), encoded by (HMPREF1335_RS06515 or HMPREF1335_RS13030) and HMPREF1335_RS13040 and HMPREF1335_RS13035. KEGG R02019; MetaNetX MNXR104062.
- AMP + dGTP <=> ADP + dGDP in the cytosol. adenylate kinase (dGTP), encoded by 1134792.3.2616_17.peg.
- ATP + dGMP <=> ADP + dGDP in the cytosol. Deoxyguanylate Kinase (dGMP:ATP) (EC 2.7.4.12, 2.7.4.13, 2.7.4.8), encoded by (WP_002367148.1 or WP_002354915.1 or HMPREF1335_RS13890 or HMPREF1335_RS15450) or (WP_002367148.1 or HMPREF1335_RS15450 or HMPREF1335_RS13890 or WP_002354915.1). Rhea 12700; KEGG R02090; MetaNetX MNXR97320.
- ATP + dGDP <=> ADP + dGTP in the cytosol. Nucleoside-Diphosphate Kinase (ATP:dGDP) (EC 2.7.4.6), encoded by HMPREF1335_RS15055 or WP_002383435.1. Rhea 27693; KEGG R01857; MetaNetX MNXR96118.
- dGTP + Water => Deoxyguanosine + triphosphate(5-) in the cytosol. Nucleoside triphosphate tripolyhydrolase (EC 3.1.5.1), encoded by WP_002357101.1. MetaNetX MNXR69563.
- ATP + Deoxyguanosine => ADP + dGMP + proton in the cytosol. ATP:Deoxyguanosine 5-Phosphotransferase (EC 2.7.1.113), encoded by (HMPREF1335_RS19320 and (WP_002355594.1 or HMPREF1335_RS19320)) or HMPREF1335_RS19320. MetaNetX MNXR1527.
- dGMP + Water => Deoxyguanosine + hydrogenphosphate in the cytosol. 5-Nucleotidase (dGMP) (EC 3.1.3.5, 3.1.3.89), encoded by HMPREF1335_RS08580 or WP_002417501.1. Rhea 29382; KEGG R01968; MetaNetX MNXR102038.
- AMP + triphosphate(5-) <=> ADP + Diphosphate in the cytosol. adenylate kinase (Inorganic triphosphate) (EC 2.7.4.3), encoded by WP_002356223.1 or HMPREF1335_RS17205. MetaNetX MNXR480.
- Reduced thioredoxin + UDP => dUDP + Water + Oxidized thioredoxin in the cytosol. Ribonucleoside-Diphosphate Reductase (UDP) (EC 1.17.4.1), encoded by HMPREF1335_RS13040 and (HMPREF1335_RS13030 or HMPREF1335_RS06515) and HMPREF1335_RS13035. KEGG R02018; MetaNetX MNXR104066.
- ATP + Reduced thioredoxin => dATP + Water + Oxidized thioredoxin in the cytosol. ribonucleoside-triphosphate reductase (ATP) (EC 1.17.4.2), encoded by HMPREF1335_RS03950. KEGG R02014; MetaNetX MNXR104070.
- GTP + Reduced thioredoxin => dGTP + Water + Oxidized thioredoxin in the cytosol. ribonucleoside-triphosphate reductase (GTP) (EC 1.17.4.2), encoded by HMPREF1335_RS03950. KEGG R02020; MetaNetX MNXR104073.
- ATP + proton + sulfate => 5-adenylyl sulfate(2-) + Diphosphate in the cytosol. Sulfate Adenylyltransferase (EC 2.7.7.4), encoded by 1134792.3.1693_11.peg. KEGG R00529; MetaNetX MNXR104240.
- ATP + Thymidine => ADP + dTMP + proton in the cytosol. Thymidine Kinase (ATP:Thymidine) (EC 2.7.1.145, 2.7.1.21), encoded by WP_002356618.1 or HMPREF1335_RS13700. KEGG R01567; MetaNetX MNXR104885.
- ATP + UMP <=> ADP + UDP in the cytosol. UMP Kinase (EC 2.7.4.14, 2.7.4.22, 2.7.4.4), encoded by (WP_002356223.1 or HMPREF1335_RS17205) or (HMPREF1335_RS15450 or HMPREF1335_RS13890 or WP_002354915.1 or WP_002367148.1). KEGG R00158; MetaNetX MNXR105118.
- L-aspartate + GTP + IMP => N6-(1,2-Dicarboxyethyl)-AMP + GDP + 2 proton + hydrogenphosphate in the cytosol. Adenylosuccinate Synthase (EC 6.3.4.4), encoded by 1134792.3.220.peg. Rhea 15756; KEGG R01135; MetaNetX MNXR95495.
- Cytidine + ITP(3-) => CMP + proton + IDP(3-) in the cytosol. ITPcytidine 5-phosphotransferase (EC 2.7.4.14), encoded by WP_002357612.1 or HMPREF1335_RS06780. MetaNetX MNXR73711.
- ATP + IDP(3-) <=> ADP + ITP(3-) in the cytosol. Nucleoside-Diphosphate Kinase (ATP:IDP) (EC 2.7.4.6), encoded by HMPREF1335_RS15055 or WP_002383435.1. Rhea 30350; KEGG R00722; MetaNetX MNXR101941.
- 2-deoxyadenosine + Water + proton => Deoxyinosine + Ammonium in the cytosol. Deoxyadenosine Deaminase (EC 3.5.4.4), encoded by WP_002356163.1 or HMPREF1335_RS16960. Rhea 28193; KEGG R02556; MetaNetX MNXR97076.
- ATP + 2-deoxyadenosine => ADP + dAMP(2-) + proton in the cytosol. Deoxyadenosine Kinase (EC 2.7.1.145, 2.7.1.74, 2.7.1.76), encoded by HMPREF1335_RS19320 and (WP_002355594.1 or HMPREF1335_RS19320). Rhea 23455; KEGG R02089; MetaNetX MNXR97079.
- dAMP(2-) + Water => 2-deoxyadenosine + hydrogenphosphate in the cytosol. 5-Nucleotidase (dAMP) (EC 3.1.3.5, 3.1.3.89), encoded by WP_002417501.1 or HMPREF1335_RS08580. Rhea 29374; KEGG R02088; MetaNetX MNXR102036.
- ATP + GMP <=> ADP + GDP in the cytosol. Guanylate Kinase (GMP:ATP) (EC 2.7.4.8), encoded by (WP_002354915.1 or HMPREF1335_RS15450 or HMPREF1335_RS13890 or WP_002367148.1) or (WP_002367148.1 or WP_002354915.1 or HMPREF1335_RS13890 or HMPREF1335_RS15450). Rhea 20783; KEGG R00332; MetaNetX MNXR100144.
- GMP + 2 proton + Nicotinamide adenine dinucleotide phosphate - reduced => IMP + Nicotinamide adenine dinucleotide phosphate + Ammonium in the cytosol. GMP Reductase (EC 1.7.1.7), encoded by 1134792.3.1069.peg. Rhea 17188; KEGG R01134; MetaNetX MNXR100382.
- Water + IMP + Nicotinamide adenine dinucleotide => proton + Nicotinamide adenine dinucleotide - reduced + Xanthosine 5-phosphate in the cytosol. IMP Dehydrogenase (EC 1.1.1.205), encoded by 1134792.3.2561_19.peg or 1134792.3.2850_19.peg. Rhea 11711; KEGG R01130; MetaNetX MNXR100830.
- ATP + L-glutamine + Water + Xanthosine 5-phosphate => AMP + L-glutamate + GMP + 2 proton + Diphosphate in the cytosol. GMP Synthase (EC 6.3.5.2), encoded by 1134792.3.875_17.peg. Rhea 11683; KEGG R01231; MetaNetX MNXR100384.
- GMP + Water => Guanosine + hydrogenphosphate in the cytosol. 5-Nucleotidase (GMP) (EC 3.1.3.5), encoded by WP_002417501.1 or HMPREF1335_RS08580. Rhea 27717; KEGG R01227; MetaNetX MNXR100381.
- Guanosine + Water => Guanine + D-ribose in the cytosol. Guanosine ribohydrolase (EC 3.2.2.1), encoded by HMPREF1335_RS18540. MetaNetX MNXR69180.
- Water + Xanthosine 5-phosphate => hydrogenphosphate + xanthosine in the cytosol. 5-Nucleotidase (XMP) (EC 3.1.3.5), encoded by WP_002417501.1 or HMPREF1335_RS08580. Rhea 28533; KEGG R02719; MetaNetX MNXR102029.
- Water + xanthosine => D-ribose + Xanthine in the cytosol. Xanthosine hydrolase (EC 3.2.2.8), encoded by HMPREF1335_RS18540. MetaNetX MNXR70077.